Pathway: Biosynthesis of amino acids - Brucella pinnipedialis 6/566
KEGG pathway bpv01230
Organism: Brucella pinnipedialis 6/566 (Prokaryotes > Bacteria > Alphaproteobacteria > Brucella)
The steps and any description are KEGG's general ones. This genome's genes are matched to them by orthology.
Class: Pathway map

This map presents a modular architecture of the biosynthesis pathways of twenty amino acids, which may be viewed as consisting of the core part and its extensions. The core part is the KEGG module for conversion of three-carbon compounds from glyceraldehyde-3P to pyruvate, together with the pathways around serine and glycine. This KEGG module is the most conserved one in the KEGG MODULE database and is found in almost all the completely sequenced genomes. The extensions are the pathways containing the reaction modules RM001, RM033, RM032, and RM002 for biosynthesis of branched-chain amino acids (left) and basic amino acids (bottom), and the pathways for biosynthesis of histidine and aromatic amino acids (top right). It is interesting to note that the so-called essential amino acids that cannot be synthesized in human and other organisms generally appear in these extensions. Furthermore, the bottom extension of basic amino acids appears to be most divergent containing multiple pathways for lysine biosynthesis and multiple gene sets for arginine biosynthesis.

## Valine/isoleucine biosynthesis, pyruvate => valine / 2-oxobutanoate => isoleucine (module M00019, complete in this genome)
Step 1: Pyruvate => (S)-2-Acetolactate. (S)-2-Acetolactate + CO2 <=> 2 Pyruvate (R00226, EC 2.2.1.6). Catalysed by acetolactate synthase I/II/III large subunit: ilvB (DK65_2087), DK65_2707; acetolactate synthase I/III small subunit: ilvN (DK65_2088).
Step 2: (S)-2-Acetolactate <=> 3-Hydroxy-3-methyl-2-oxobutanoic acid (R05071, EC 1.1.1.86). Catalysed by ketol-acid reductoisomerase: ilvC (DK65_7).
Step 3: 3-Hydroxy-3-methyl-2-oxobutanoic acid => (R)-2,3-Dihydroxy-3-methylbutanoate. (R)-2,3-Dihydroxy-3-methylbutanoate + NADP+ <=> 3-Hydroxy-3-methyl-2-oxobutanoic acid + NADPH + H+ (R04440, EC 1.1.1.86). Catalysed by ketol-acid reductoisomerase: ilvC.
- Alternative to steps 2-3: (S)-2-Acetolactate => (R)-2,3-Dihydroxy-3-methylbutanoate. (R)-2,3-Dihydroxy-3-methylbutanoate + NADP+ <=> (S)-2-Acetolactate + NADPH + H+ (R04439, EC 1.1.1.86). Catalysed by ketol-acid reductoisomerase: ilvC.
Step 4: (R)-2,3-Dihydroxy-3-methylbutanoate => 3-Methyl-2-oxobutanoic acid. (R)-2,3-Dihydroxy-3-methylbutanoate <=> 3-Methyl-2-oxobutanoic acid + H2O (R04441, EC 4.2.1.9). Catalysed by dihydroxy-acid dehydratase: ilvD (DK65_1264).
Step 5: 3-Methyl-2-oxobutanoic acid <=> L-Valine. L-Valine + 2-Oxoglutarate <=> 3-Methyl-2-oxobutanoic acid + L-Glutamate (R01214, EC 2.6.1.42). Catalysed by branched-chain amino acid aminotransferase: DK65_2966.
Step 6: New starting compound: 2-Oxobutanoate => (S)-2-Aceto-2-hydroxybutanoate. Pyruvate + 2-Oxobutanoate <=> (S)-2-Aceto-2-hydroxybutanoate + CO2 (R08648, EC 2.2.1.6). Catalysed by acetolactate synthase I/II/III large subunit: ilvB, DK65_2707; acetolactate synthase I/III small subunit: ilvN.
Step 7: (S)-2-Aceto-2-hydroxybutanoate <=> (R)-3-Hydroxy-3-methyl-2-oxopentanoate (R05069, EC 1.1.1.86). Catalysed by ketol-acid reductoisomerase: ilvC.
Step 8: (R)-3-Hydroxy-3-methyl-2-oxopentanoate => (R)-2,3-Dihydroxy-3-methylpentanoate. (R)-2,3-Dihydroxy-3-methylpentanoate + NADP+ <=> (R)-3-Hydroxy-3-methyl-2-oxopentanoate + NADPH + H+ (R05068, EC 1.1.1.86). Catalysed by ketol-acid reductoisomerase: ilvC.
Step 9: (R)-2,3-Dihydroxy-3-methylpentanoate => (S)-3-Methyl-2-oxopentanoic acid. (R)-2,3-Dihydroxy-3-methylpentanoate <=> (S)-3-Methyl-2-oxopentanoic acid + H2O (R05070, EC 4.2.1.9). Catalysed by dihydroxy-acid dehydratase: ilvD.
Step 10: (S)-3-Methyl-2-oxopentanoic acid <=> L-Isoleucine. L-Isoleucine + 2-Oxoglutarate <=> (S)-3-Methyl-2-oxopentanoic acid + L-Glutamate (R02199, EC 2.6.1.42). Catalysed by branched-chain amino acid aminotransferase: DK65_2966.

## Lysine biosynthesis, succinyl-DAP pathway, aspartate => lysine (module M00016, complete in this genome)
Step 1: L-Aspartate => 4-Phospho-L-aspartate. ATP + L-Aspartate <=> ADP + 4-Phospho-L-aspartate (R00480, EC 2.7.2.4). Catalysed by aspartate kinase: DK65_1647.
Step 2: 4-Phospho-L-aspartate => L-Aspartate 4-semialdehyde. L-Aspartate 4-semialdehyde + Orthophosphate + NADP+ <=> 4-Phospho-L-aspartate + NADPH + H+ (R02291, EC 1.2.1.11). Catalysed by aspartate-semialdehyde dehydrogenase: asd (DK65_2764).
Step 3: L-Aspartate 4-semialdehyde => (2S,4S)-4-Hydroxy-2,3,4,5-tetrahydrodipicolinate. L-Aspartate 4-semialdehyde + Pyruvate <=> (2S,4S)-4-Hydroxy-2,3,4,5-tetrahydrodipicolinate + H2O (R10147, EC 4.3.3.7). Catalysed by 4-hydroxy-tetrahydrodipicolinate synthase: DK65_2098, dapA (DK65_715).
Step 4: (2S,4S)-4-Hydroxy-2,3,4,5-tetrahydrodipicolinate => 2,3,4,5-Tetrahydrodipicolinate. 2,3,4,5-Tetrahydrodipicolinate + NAD+ + H2O <=> (2S,4S)-4-Hydroxy-2,3,4,5-tetrahydrodipicolinate + NADH + H+ (R04198, EC 1.17.1.8). Catalysed by 4-hydroxy-tetrahydrodipicolinate reductase: dapB (DK65_2606). Alternatively: 2,3,4,5-Tetrahydrodipicolinate + NADP+ + H2O <=> (2S,4S)-4-Hydroxy-2,3,4,5-tetrahydrodipicolinate + NADPH + H+ (R04199, EC 1.17.1.8). Catalysed by 4-hydroxy-tetrahydrodipicolinate reductase: dapB.
Step 5: 2,3,4,5-Tetrahydrodipicolinate => N-Succinyl-2-L-amino-6-oxoheptanedioate. Succinyl-CoA + 2,3,4,5-Tetrahydrodipicolinate + H2O <=> CoA + N-Succinyl-2-L-amino-6-oxoheptanedioate (R04365, EC 2.3.1.117). Catalysed by 2,3,4,5-tetrahydropyridine-2,6-dicarboxylate N-succinyltransferase: dapD (DK65_2626).
Step 6: N-Succinyl-2-L-amino-6-oxoheptanedioate => N-Succinyl-LL-2,6-diaminoheptanedioate. N-Succinyl-LL-2,6-diaminoheptanedioate + 2-Oxoglutarate <=> N-Succinyl-2-L-amino-6-oxoheptanedioate + L-Glutamate (R04475, EC 2.6.1.17). Catalysed by acetylornithine/N-succinyldiaminopimelate aminotransferase: argD (DK65_1041).
Step 7: N-Succinyl-LL-2,6-diaminoheptanedioate => LL-2,6-Diaminoheptanedioate. N-Succinyl-LL-2,6-diaminoheptanedioate + H2O <=> Succinate + LL-2,6-Diaminoheptanedioate (R02734, EC 3.5.1.18). Catalysed by succinyl-diaminopimelate desuccinylase: dapE (DK65_2624).
Step 8: LL-2,6-Diaminoheptanedioate <=> meso-2,6-Diaminoheptanedioate (R02735, EC 5.1.1.7). Catalysed by diaminopimelate epimerase: dapF (DK65_1592).
Step 9: meso-2,6-Diaminoheptanedioate => L-Lysine. meso-2,6-Diaminoheptanedioate <=> L-Lysine + CO2 (R00451, EC 4.1.1.20). Catalysed by diaminopimelate decarboxylase: lysA (DK65_1547).

## Histidine biosynthesis, PRPP => histidine (module M00026, complete in this genome)
Step 1: 5-Phospho-alpha-D-ribose 1-diphosphate => 1-(5-Phospho-D-ribosyl)-ATP. 1-(5-Phospho-D-ribosyl)-ATP + Diphosphate <=> ATP + 5-Phospho-alpha-D-ribose 1-diphosphate (R01071, EC 2.4.2.17). Catalysed by ATP phosphoribosyltransferase: hisG (DK65_2284); ATP phosphoribosyltransferase regulatory subunit: DK65_2285.
Step 2: 1-(5-Phospho-D-ribosyl)-ATP => Phosphoribosyl-AMP. 1-(5-Phospho-D-ribosyl)-ATP + H2O <=> Phosphoribosyl-AMP + Diphosphate (R04035, EC 3.6.1.31). Catalysed by phosphoribosyl-ATP pyrophosphohydrolase: hisE (DK65_1449).
Step 3: Phosphoribosyl-AMP => 5-(5-Phospho-D-ribosylaminoformimino)-1-(5-phosphoribosyl)-imidazole-4-carboxamide. Phosphoribosyl-AMP + H2O <=> 5-(5-Phospho-D-ribosylaminoformimino)-1-(5-phosphoribosyl)-imidazole-4-carboxamide (R04037, EC 3.5.4.19). Catalysed by phosphoribosyl-AMP cyclohydrolase: DK65_301.
Step 4: 5-(5-Phospho-D-ribosylaminoformimino)-1-(5-phosphoribosyl)-imidazole-4-carboxamide <=> N-(5'-Phospho-D-1'-ribulosylformimino)-5-amino-1-(5''-phospho-D-ribosyl)-4-imidazolecarboxamide (R04640, EC 5.3.1.16). Catalysed by phosphoribosylformimino-5-aminoimidazole carboxamide ribotide isomerase: hisA (DK65_1451).
Step 5: N-(5'-Phospho-D-1'-ribulosylformimino)-5-amino-1-(5''-phospho-D-ribosyl)-4-imidazolecarboxamide => D-erythro-1-(Imidazol-4-yl)glycerol 3-phosphate. N-(5'-Phospho-D-1'-ribulosylformimino)-5-amino-1-(5''-phospho-D-ribosyl)-4-imidazolecarboxamide + L-Glutamine <=> D-erythro-1-(Imidazol-4-yl)glycerol 3-phosphate + 1-(5'-Phosphoribosyl)-5-amino-4-imidazolecarboxamide + L-Glutamate (R04558, EC 4.3.2.10). Catalysed by imidazole glycerol-phosphate synthase subunit HisF: hisF (DK65_1450); imidazole glycerol-phosphate synthase subunit HisH: hisH (DK65_1452).
Step 6: D-erythro-1-(Imidazol-4-yl)glycerol 3-phosphate => 3-(Imidazol-4-yl)-2-oxopropyl phosphate. D-erythro-1-(Imidazol-4-yl)glycerol 3-phosphate <=> 3-(Imidazol-4-yl)-2-oxopropyl phosphate + H2O (R03457, EC 4.2.1.19). Catalysed by imidazoleglycerol-phosphate dehydratase: DK65_1454.
Step 7: 3-(Imidazol-4-yl)-2-oxopropyl phosphate => L-Histidinol phosphate. L-Histidinol phosphate + 2-Oxoglutarate <=> 3-(Imidazol-4-yl)-2-oxopropyl phosphate + L-Glutamate (R03243, EC 2.6.1.9). Catalysed by histidinol-phosphate aminotransferase: hisC (DK65_1543), DK65_723.
Step 8: L-Histidinol phosphate => L-Histidinol. L-Histidinol phosphate + H2O <=> L-Histidinol + Orthophosphate (R03013, EC 3.1.3.15). Catalysed by histidinol-phosphatase: hisN (DK65_2410).
Step 9: L-Histidinol => L-Histidinal. L-Histidinol + NAD+ <=> L-Histidinal + NADH + H+ (R03012, EC 1.1.1.23). Catalysed by histidinol dehydrogenase: hisD (DK65_1088).
Step 10: L-Histidinal => L-Histidine. L-Histidinal + H2O + NAD+ <=> L-Histidine + NADH + H+ (R01163, EC 1.1.1.23). Catalysed by histidinol dehydrogenase: hisD.

## Shikimate pathway, phosphoenolpyruvate + erythrose-4P => chorismate (module M00022, complete in this genome)
Step 1: Phosphoenolpyruvate + D-Erythrose 4-phosphate => 2-Dehydro-3-deoxy-D-arabino-heptonate 7-phosphate. Phosphoenolpyruvate + D-Erythrose 4-phosphate + H2O <=> 2-Dehydro-3-deoxy-D-arabino-heptonate 7-phosphate + Orthophosphate (R01826, EC 2.5.1.54). Catalysed by 3-deoxy-7-phosphoheptulonate synthase: DK65_364.
Step 2: 2-Dehydro-3-deoxy-D-arabino-heptonate 7-phosphate => 3-Dehydroquinate. 2-Dehydro-3-deoxy-D-arabino-heptonate 7-phosphate <=> 3-Dehydroquinate + Orthophosphate (R03083, EC 4.2.3.4). Catalysed by 3-dehydroquinate synthase: aroB (DK65_1508).
Step 3: 3-Dehydroquinate => 3-Dehydroshikimate. 3-Dehydroquinate <=> 3-Dehydroshikimate + H2O (R03084, EC 4.2.1.10). Catalysed by 3-dehydroquinate dehydratase II: aroQ (DK65_461).
Step 4: 3-Dehydroshikimate => Shikimate. Shikimate + NADP+ <=> 3-Dehydroshikimate + NADPH + H+ (R02413, EC 1.1.1.25). Catalysed by shikimate dehydrogenase: aroE (DK65_1466).
Step 5: Shikimate => Shikimate 3-phosphate. ATP + Shikimate <=> ADP + Shikimate 3-phosphate (R02412, EC 2.7.1.71). Catalysed by shikimate kinase: DK65_1507.
Step 6: Shikimate 3-phosphate => 5-O-(1-Carboxyvinyl)-3-phosphoshikimate. Phosphoenolpyruvate + Shikimate 3-phosphate <=> Orthophosphate + 5-O-(1-Carboxyvinyl)-3-phosphoshikimate (R03460, EC 2.5.1.19). Catalysed by 3-phosphoshikimate 1-carboxyvinyltransferase: aroA (DK65_1334).
Step 7: 5-O-(1-Carboxyvinyl)-3-phosphoshikimate => Chorismate. 5-O-(1-Carboxyvinyl)-3-phosphoshikimate <=> Chorismate + Orthophosphate (R01714, EC 4.2.3.5). Catalysed by chorismate synthase: aroC (DK65_930).

## Tryptophan biosynthesis, chorismate => tryptophan (module M00023, complete in this genome)
Step 1: Chorismate => Anthranilate. Chorismate + Ammonia <=> Anthranilate + Pyruvate + H2O (R00985, EC 4.1.3.27). Catalysed by anthranilate synthase: DK65_1922. Alternatively: Chorismate + L-Glutamine <=> Anthranilate + Pyruvate + L-Glutamate (R00986, EC 4.1.3.27). Catalysed by anthranilate synthase: DK65_1922.
Step 2: Anthranilate => N-(5-Phospho-D-ribosyl)anthranilate. N-(5-Phospho-D-ribosyl)anthranilate + Diphosphate <=> Anthranilate + 5-Phospho-alpha-D-ribose 1-diphosphate (R01073, EC 2.4.2.18). Catalysed by anthranilate phosphoribosyltransferase: trpD (DK65_235).
Step 3: N-(5-Phospho-D-ribosyl)anthranilate <=> 1-(2-Carboxyphenylamino)-1-deoxy-D-ribulose 5-phosphate (R03509, EC 5.3.1.24). Catalysed by phosphoribosylanthranilate isomerase: DK65_1428.
Step 4: 1-(2-Carboxyphenylamino)-1-deoxy-D-ribulose 5-phosphate => Indoleglycerol phosphate. 1-(2-Carboxyphenylamino)-1-deoxy-D-ribulose 5-phosphate <=> Indoleglycerol phosphate + CO2 + H2O (R03508, EC 4.1.1.48). Catalysed by indole-3-glycerol phosphate synthase: DK65_234.
Step 5: Indoleglycerol phosphate => L-Tryptophan. L-Serine + Indoleglycerol phosphate <=> L-Tryptophan + D-Glyceraldehyde 3-phosphate + H2O (R02722, EC 4.2.1.20). Catalysed by tryptophan synthase alpha chain: trpA (DK65_1431); tryptophan synthase beta chain: trpB (DK65_1429).

## Glycolysis, core module involving three-carbon compounds (module M00002, complete in this genome)
Step 1: Glycerone phosphate <=> D-Glyceraldehyde 3-phosphate. D-Glyceraldehyde 3-phosphate <=> Glycerone phosphate (R01015, EC 5.3.1.1). Catalysed by triosephosphate isomerase (TIM): tpiA (DK65_237).
Step 2: D-Glyceraldehyde 3-phosphate <=> 3-Phospho-D-glyceroyl phosphate. D-Glyceraldehyde 3-phosphate + Orthophosphate + NAD+ <=> 3-Phospho-D-glyceroyl phosphate + NADH + H+ (R01061, EC 1.2.1.12). Catalysed by glyceraldehyde 3-phosphate dehydrogenase (phosphorylating): gap (DK65_1776).
Step 3: 3-Phospho-D-glyceroyl phosphate <=> 3-Phospho-D-glycerate. ATP + 3-Phospho-D-glycerate <=> ADP + 3-Phospho-D-glyceroyl phosphate (R01512, EC 2.7.2.3). Catalysed by phosphoglycerate kinase: DK65_1775.
Step 4: 3-Phospho-D-glycerate <=> 2-Phospho-D-glycerate. 2-Phospho-D-glycerate <=> 3-Phospho-D-glycerate (R01518, EC 5.4.2.11). Catalysed by 2,3-bisphosphoglycerate-dependent phosphoglycerate mutase: gpm1 (DK65_2605).
Step 5: 2-Phospho-D-glycerate <=> Phosphoenolpyruvate. 2-Phospho-D-glycerate <=> Phosphoenolpyruvate + H2O (R00658, EC 4.2.1.11). Catalysed by enolase 1/2/3: eno (DK65_242).
Step 6: Phosphoenolpyruvate => Pyruvate. ATP + Pyruvate <=> ADP + Phosphoenolpyruvate (R00200, EC 2.7.1.40). Catalysed by pyruvate kinase: pyk (DK65_1757).

## Threonine biosynthesis, aspartate => homoserine => threonine (module M00018, complete in this genome)
Step 1: L-Aspartate => 4-Phospho-L-aspartate. Reaction R00480 (DK65_1647), as in step 1 of module M00016.
Step 2: 4-Phospho-L-aspartate => L-Aspartate 4-semialdehyde. Reaction R02291 (asd), as in step 2 of module M00016.
Step 3: L-Aspartate 4-semialdehyde => L-Homoserine. L-Homoserine + NAD+ <=> L-Aspartate 4-semialdehyde + NADH + H+ (R01773, EC 1.1.1.3). Catalysed by homoserine dehydrogenase: DK65_106. Alternatively: L-Homoserine + NADP+ <=> L-Aspartate 4-semialdehyde + NADPH + H+ (R01775, EC 1.1.1.3). Catalysed by homoserine dehydrogenase: DK65_106.
Step 4: L-Homoserine => O-Phospho-L-homoserine. ATP + L-Homoserine <=> ADP + O-Phospho-L-homoserine (R01771, EC 2.7.1.39). Catalysed by homoserine kinase type II: thrB (DK65_884).
Step 5: O-Phospho-L-homoserine => L-Threonine. O-Phospho-L-homoserine + H2O <=> L-Threonine + Orthophosphate (R01466, EC 4.2.3.1). Catalysed by threonine synthase: thrC (DK65_876).

## Ornithine biosynthesis, glutamate => ornithine (module M00028, complete in this genome)
Step 1: L-Glutamate => N-Acetyl-L-glutamate. Acetyl-CoA + L-Glutamate <=> CoA + N-Acetyl-L-glutamate (R00259, EC 2.3.1.1). Catalysed by glutamate N-acetyltransferase / amino-acid N-acetyltransferase: argJ (DK65_1583).
Step 2: N-Acetyl-L-glutamate => N-Acetyl-L-glutamate 5-phosphate. ATP + N-Acetyl-L-glutamate <=> ADP + N-Acetyl-L-glutamate 5-phosphate (R02649, EC 2.7.2.8). Catalysed by acetylglutamate kinase: argB (DK65_2629).
Step 3: N-Acetyl-L-glutamate 5-phosphate => N-Acetyl-L-glutamate 5-semialdehyde. N-Acetyl-L-glutamate 5-semialdehyde + Orthophosphate + NADP+ <=> N-Acetyl-L-glutamate 5-phosphate + NADPH + H+ (R03443, EC 1.2.1.38). Catalysed by N-acetyl-gamma-glutamyl-phosphate reductase: argC (DK65_578).
Step 4: N-Acetyl-L-glutamate 5-semialdehyde => N-Acetylornithine. N-Acetylornithine + 2-Oxoglutarate <=> N-Acetyl-L-glutamate 5-semialdehyde + L-Glutamate (R02283, EC 2.6.1.11). Catalysed by acetylornithine/N-succinyldiaminopimelate aminotransferase: argD.
Step 5: N-Acetylornithine => L-Ornithine. N-Acetylornithine + L-Glutamate <=> L-Ornithine + N-Acetyl-L-glutamate (R02282, EC 2.3.1.35). Catalysed by glutamate N-acetyltransferase / amino-acid N-acetyltransferase: argJ.

## Pentose phosphate pathway, non-oxidative phase, fructose-6P => ribose-5P (module M00007, complete in this genome)
Step 1: D-Fructose 6-phosphate + D-Glyceraldehyde 3-phosphate <=> D-Erythrose 4-phosphate + D-Xylulose 5-phosphate (R01067, EC 2.2.1.1). Catalysed by transketolase: tkt (DK65_1777).
Step 2: D-Erythrose 4-phosphate + D-Fructose 6-phosphate <=> Sedoheptulose 7-phosphate + D-Glyceraldehyde 3-phosphate. Sedoheptulose 7-phosphate + D-Glyceraldehyde 3-phosphate <=> D-Erythrose 4-phosphate + D-Fructose 6-phosphate (R08575, EC 2.2.1.2). Catalysed by transaldolase: fsa (DK65_1710).
Step 3: Sedoheptulose 7-phosphate + D-Glyceraldehyde 3-phosphate <=> D-Ribose 5-phosphate + D-Xylulose 5-phosphate (R01641, EC 2.2.1.1). Catalysed by transketolase: tkt.
Step 4: D-Xylulose 5-phosphate <=> D-Ribulose 5-phosphate. D-Ribulose 5-phosphate <=> D-Xylulose 5-phosphate (R01529, EC 5.1.3.1). Catalysed by ribulose-phosphate 3-epimerase: rpe (DK65_520).
Step 5: D-Ribulose 5-phosphate <=> D-Ribose 5-phosphate. D-Ribose 5-phosphate <=> D-Ribulose 5-phosphate (R01056, EC 5.3.1.6). Catalysed by ribose 5-phosphate isomerase A: rpiA (DK65_367).

## Serine biosynthesis, glycerate-3P => serine (module M00020, complete in this genome)
Step 1: 3-Phospho-D-glycerate <=> 3-Phosphonooxypyruvate. 3-Phospho-D-glycerate + NAD+ <=> 3-Phosphonooxypyruvate + NADH + H+ (R01513, EC 1.1.1.95). Catalysed by D-3-phosphoglycerate dehydrogenase / 2-oxoglutarate reductase: serA (DK65_1814), DK65_3167.
Step 2: 3-Phosphonooxypyruvate <=> O-Phospho-L-serine. O-Phospho-L-serine + 2-Oxoglutarate <=> 3-Phosphonooxypyruvate + L-Glutamate (R04173, EC 2.6.1.52). Catalysed by phosphoserine aminotransferase: DK65_1813.
Step 3: O-Phospho-L-serine => L-Serine. O-Phospho-L-serine + H2O <=> L-Serine + Orthophosphate (R00582, EC 3.1.3.3). Catalysed by phosphoserine phosphatase: serB (DK65_2085).

## Citrate cycle, first carbon oxidation, oxaloacetate => 2-oxoglutarate (module M00010, complete in this genome)
Step 1: Oxaloacetate + Acetyl-CoA => Citrate. Citrate + CoA <=> Acetyl-CoA + H2O + Oxaloacetate (R00351, EC 2.3.3.1). Catalysed by citrate synthase: gltA (DK65_228).
Step 2: Citrate => Isocitrate. Citrate <=> cis-Aconitate + H2O (R01325, EC 4.2.1.3). Catalysed by aconitate hydratase A / 2-methylisocitrate dehydratase: acnA (DK65_1270). Then: Isocitrate <=> cis-Aconitate + H2O (R01900, EC 4.2.1.3). Catalysed by aconitate hydratase A / 2-methylisocitrate dehydratase: acnA. Alternatively: Citrate <=> Isocitrate (R01324, EC 4.2.1.3). Catalysed by aconitate hydratase A / 2-methylisocitrate dehydratase: acnA.
Step 3: Isocitrate => 2-Oxoglutarate. Isocitrate + NADP+ <=> Oxalosuccinate + NADPH + H+ (R01899, EC 1.1.1.42). Catalysed by isocitrate dehydrogenase: DK65_179. Then: Oxalosuccinate <=> 2-Oxoglutarate + CO2 (R00268, EC 1.1.1.42). Catalysed by isocitrate dehydrogenase: DK65_179. Alternatively: Isocitrate + NADP+ <=> 2-Oxoglutarate + CO2 + NADPH + H+ (R00267, EC 1.1.1.42). Catalysed by isocitrate dehydrogenase: DK65_179.

## Proline biosynthesis, glutamate => proline (module M00015, complete in this genome)
Step 1: L-Glutamate => L-Glutamyl 5-phosphate. ATP + L-Glutamate <=> ADP + L-Glutamyl 5-phosphate (R00239, EC 2.7.2.11). Catalysed by glutamate 5-kinase: proB (DK65_1674).
Step 2: L-Glutamyl 5-phosphate => L-Glutamate 5-semialdehyde. L-Glutamate 5-semialdehyde + Orthophosphate + NADP+ <=> L-Glutamyl 5-phosphate + NADPH + H+ (R03313, EC 1.2.1.41). Catalysed by glutamate-5-semialdehyde dehydrogenase: proA (DK65_1675).
Step 3: L-Glutamate 5-semialdehyde => (S)-1-Pyrroline-5-carboxylate. L-Glutamate 5-semialdehyde <=> (S)-1-Pyrroline-5-carboxylate + H2O (R03314). Non-enzymatic.
Step 4: (S)-1-Pyrroline-5-carboxylate => L-Proline. L-Proline + NADP+ <=> (S)-1-Pyrroline-5-carboxylate + NADPH + H+ (R01251, EC 1.5.1.2). Catalysed by pyrroline-5-carboxylate reductase: proC (DK65_2860).

## Arginine biosynthesis, ornithine => arginine (module M00844, complete in this genome)
Step 1: Carbamoyl phosphate + L-Ornithine => L-Citrulline. Carbamoyl phosphate + L-Ornithine <=> Orthophosphate + L-Citrulline (R01398, EC 2.1.3.3). Catalysed by ornithine carbamoyltransferase: argF (DK65_1040).
Step 2: L-Citrulline + L-Aspartate => N-(L-Arginino)succinate. ATP + L-Citrulline + L-Aspartate <=> AMP + Diphosphate + N-(L-Arginino)succinate (R01954, EC 6.3.4.5). Catalysed by argininosuccinate synthase: argG (DK65_1287).
Step 3: N-(L-Arginino)succinate => L-Arginine + Fumarate. N-(L-Arginino)succinate <=> Fumarate + L-Arginine (R01086, EC 4.3.2.1). Catalysed by argininosuccinate lyase: argH (DK65_1549).

## Cysteine biosynthesis, serine => cysteine (module M00021, complete in this genome)
Step 1: L-Serine => O-Acetyl-L-serine. L-Serine + Acetyl-CoA <=> O-Acetyl-L-serine + CoA (R00586, EC 2.3.1.30). Catalysed by serine O-acetyltransferase: cysE (DK65_117).
Step 2: O-Acetyl-L-serine + Hydrogen sulfide => L-Cysteine. O-Acetyl-L-serine + Hydrogen sulfide <=> L-Cysteine + Acetate (R00897, EC 2.5.1.47). Catalysed by cysteine synthase: cysK (DK65_1562), DK65_324.

## Methionine biosynthesis, aspartate => homoserine => methionine (module M00017, partly present)
Step 1: L-Aspartate => 4-Phospho-L-aspartate. Reaction R00480 (DK65_1647), as in step 1 of module M00016.
Step 2: 4-Phospho-L-aspartate => L-Aspartate 4-semialdehyde. Reaction R02291 (asd), as in step 2 of module M00016.
Step 3: L-Aspartate 4-semialdehyde => L-Homoserine. Reaction R01773 (DK65_106), as in step 3 of module M00018. Alternatively: Reaction R01775 (DK65_106), as in step 3 of module M00018.
Step 4: L-Homoserine => O-Succinyl-L-homoserine. Succinyl-CoA + L-Homoserine <=> CoA + O-Succinyl-L-homoserine (R01777, EC 2.3.1.46). Catalysed by homoserine O-succinyltransferase/O-acetyltransferase: metA (DK65_3136).
Step 5: O-Succinyl-L-homoserine => L-Cystathionine. Reaction R03260. No gene is listed for this step.
Step 6: From the product of step 3: L-Homoserine => O-Phospho-L-homoserine. Reaction R01771 (thrB), as in step 4 of module M00018.
Step 7: O-Phospho-L-homoserine => L-Cystathionine. Reaction R13363. No gene is listed for this step.
Step 8: L-Cystathionine => L-Homocysteine. L-Cystathionine + H2O <=> L-Homocysteine + Ammonia + Pyruvate (R01286, EC 4.4.1.13). Catalysed by cysteine-S-conjugate beta-lyase: metC (DK65_623).
Step 9: L-Homocysteine => L-Methionine. 5-Methyltetrahydrofolate + L-Homocysteine <=> Tetrahydrofolate + L-Methionine (R00946, EC 2.1.1.13). Catalysed by 5-methyltetrahydrofolate--homocysteine methyltransferase: metH (DK65_1181).

## Phenylalanine biosynthesis, chorismate => phenylpyruvate => phenylalanine (module M00024, partly present)
Step 1: Chorismate <=> Prephenate (R01715, EC 5.4.99.5). Catalysed by chorismate mutase: DK65_1692.
Step 2: Prephenate => Phenylpyruvate. Prephenate <=> Phenylpyruvate + H2O + CO2 (R01373, EC 4.2.1.51). Catalysed by prephenate dehydratase: DK65_1323.
Step 3: Phenylpyruvate => L-Phenylalanine. L-Phenylalanine + 2-Oxoglutarate <=> Phenylpyruvate + L-Glutamate (R00694, EC 2.6.1.1, 2.6.1.9). Catalysed by aspartate aminotransferase: DK65_1987; histidinol-phosphate aminotransferase: hisC, DK65_723.

## Isoleucine biosynthesis, pyruvate => 2-oxobutanoate (module M00535, partly present)
Step 1: Pyruvate => (R)-2-Methylmalate. Reaction R07399. No gene is listed for this step.
Step 2: (R)-2-Methylmalate => 2-Methylmaleate. (R)-2-Methylmalate <=> 2-Methylmaleate + H2O (R03896, EC 4.2.1.35). Catalysed by 3-isopropylmalate/(R)-2-methylmalate dehydratase large subunit: leuC (DK65_1615); 3-isopropylmalate/(R)-2-methylmalate dehydratase small subunit: leuD (DK65_2768).
Step 3: 2-Methylmaleate => D-erythro-3-Methylmalate. 2-Methylmaleate + H2O <=> D-erythro-3-Methylmalate (R03898, EC 4.2.1.35). Catalysed by 3-isopropylmalate/(R)-2-methylmalate dehydratase large subunit: leuC; 3-isopropylmalate/(R)-2-methylmalate dehydratase small subunit: leuD.
Step 4: D-erythro-3-Methylmalate => 2-Oxobutanoate. 2-Oxobutanoate + CO2 + NADH + H+ <=> D-erythro-3-Methylmalate + NAD+ (R00994, EC 1.1.1.85). Catalysed by 3-isopropylmalate dehydrogenase: leuB (DK65_2761).

## Further reactions
- L-Threonine => 2-Oxobutanoate. L-Threonine <=> 2-Oxobutanoate + Ammonia (R00996, EC 4.3.1.19). Catalysed by threonine dehydratase: ilvA (DK65_327).
- L-Methionine => S-Adenosyl-L-methionine. Orthophosphate + Diphosphate + S-Adenosyl-L-methionine <=> ATP + L-Methionine + H2O (R00177, EC 2.5.1.6). Catalysed by S-adenosylmethionine synthetase: metK (DK65_1384).
- S-Adenosyl-L-homocysteine => S-Ribosyl-L-homocysteine. S-Adenosyl-L-homocysteine + H2O <=> S-Ribosyl-L-homocysteine + Adenine (R00194, EC 3.2.2.9). Catalysed by adenosylhomocysteine nucleosidase: DK65_2128.
- L-Arginine => L-Ornithine + Urea. L-Arginine + H2O <=> L-Ornithine + Urea (R00551, EC 3.5.3.1). Catalysed by arginase: rocF (DK65_2751).
- D-Fructose 1,6-bisphosphate <=> D-Glyceraldehyde 3-phosphate. D-Fructose 1,6-bisphosphate <=> Glycerone phosphate + D-Glyceraldehyde 3-phosphate (R01068, EC 4.1.2.13). Catalysed by fructose-bisphosphate aldolase, class II: fba (DK65_2778).
- Prephenate => 3-(4-Hydroxyphenyl)pyruvate. Prephenate + NAD+ <=> 3-(4-Hydroxyphenyl)pyruvate + CO2 + NADH + H+ (R01728, EC 1.3.1.12). Catalysed by cyclohexadieny/prephenate dehydrogenase: DK65_1542.
- 3-(4-Hydroxyphenyl)pyruvate => L-Tyrosine. L-Tyrosine + 2-Oxoglutarate <=> 3-(4-Hydroxyphenyl)pyruvate + L-Glutamate (R00734, EC 2.6.1.1, 2.6.1.9). Catalysed by aspartate aminotransferase: DK65_1987; histidinol-phosphate aminotransferase: hisC, DK65_723.
- L-Arogenate => L-Tyrosine. L-Arogenate + NAD+ <=> L-Tyrosine + CO2 + NADH + H+ (R00732, EC 1.3.1.43). Catalysed by cyclohexadieny/prephenate dehydrogenase: DK65_1542.
- L-Arogenate => L-Phenylalanine. L-Arogenate <=> L-Phenylalanine + H2O + CO2 (R00691, EC 4.2.1.51). Catalysed by prephenate dehydratase: DK65_1323.
- D-Ribose 5-phosphate => 5-Phospho-alpha-D-ribose 1-diphosphate. ATP + D-Ribose 5-phosphate <=> AMP + 5-Phospho-alpha-D-ribose 1-diphosphate (R01049, EC 2.7.6.1). Catalysed by ribose-phosphate pyrophosphokinase: prs (DK65_1957).
- Pyruvate => Oxaloacetate. ATP + Pyruvate + HCO3- <=> ADP + Orthophosphate + Oxaloacetate (R00344, EC 6.4.1.1). Catalysed by pyruvate carboxylase: pyc (DK65_1730).
- 3-Methyl-2-oxobutanoic acid => alpha-Isopropylmalate. alpha-Isopropylmalate + CoA <=> Acetyl-CoA + 3-Methyl-2-oxobutanoic acid + H2O (R01213, EC 2.3.3.13). Catalysed by 2-isopropylmalate synthase: leuA (DK65_1924), DK65_684.
- alpha-Isopropylmalate => (2R,3S)-3-Isopropylmalate. (2R,3S)-3-Isopropylmalate <=> alpha-Isopropylmalate (R10170, EC 4.2.1.33). Catalysed by 3-isopropylmalate/(R)-2-methylmalate dehydratase large subunit: leuC; 3-isopropylmalate/(R)-2-methylmalate dehydratase small subunit: leuD.
- (2R,3S)-3-Isopropylmalate => 4-Methyl-2-oxopentanoate. (2R,3S)-3-Isopropylmalate + NAD+ <=> 4-Methyl-2-oxopentanoate + CO2 + NADH + H+ (R10052, EC 1.1.1.85). Catalysed by 3-isopropylmalate dehydrogenase: leuB.
- L-Aspartate <=> Oxaloacetate. L-Aspartate + 2-Oxoglutarate <=> Oxaloacetate + L-Glutamate (R00355, EC 2.6.1.1). Catalysed by aspartate aminotransferase: DK65_1987.
- L-Glutamate => L-Glutamine. ATP + L-Glutamate + Ammonia <=> ADP + Orthophosphate + L-Glutamine (R00253, EC 6.3.1.2). Catalysed by glutamine synthetase: DK65_2876, DK65_2906, glnA (DK65_372).
- L-Glutamine => L-Glutamate. 2 L-Glutamate + NADP+ <=> L-Glutamine + 2-Oxoglutarate + NADPH + H+ (R00114, EC 1.4.1.13). Catalysed by glutamate synthase (NADPH) large chain: DK65_2405; glutamate synthase (NADPH) small chain: gltD (DK65_2404).
- L-Threonine <=> Glycine. L-Threonine <=> Glycine + Acetaldehyde (R00751, EC 4.1.2.48). Catalysed by threonine aldolase: psald (DK65_2406).
- Glycine <=> L-Serine. 5,10-Methylenetetrahydrofolate + Glycine + H2O <=> Tetrahydrofolate + L-Serine (R00945, EC 2.1.2.1). Catalysed by glycine hydroxymethyltransferase: DK65_601.
- L-Serine => Pyruvate. L-Serine <=> Pyruvate + Ammonia (R00220, EC 4.3.1.17, 4.3.1.19). Catalysed by L-serine dehydratase: DK65_203; threonine dehydratase: ilvA.
- L-Ornithine => L-Proline. L-Ornithine <=> L-Proline + Ammonia (R00671, EC 4.3.1.12). Catalysed by ornithine cyclodeaminase: DK65_2752.
- (S)-1-Pyrroline-5-carboxylate => L-Proline. L-Proline + NAD+ <=> (S)-1-Pyrroline-5-carboxylate + NADH + H+ (R01248, EC 1.5.1.2). Catalysed by pyrroline-5-carboxylate reductase: proC.
- O-Phospho-L-serine => L-Cysteine. O-Phospho-L-serine + Hydrogen sulfide <=> L-Cysteine + Orthophosphate (R07274, EC 2.5.1.47). Catalysed by cysteine synthase: cysK, DK65_324.
- L-Histidinol => L-Histidine. L-Histidinol + 2 NAD+ + H2O <=> L-Histidine + 2 NADH + 2 H+ (R01158, EC 1.1.1.23). Catalysed by histidinol dehydrogenase: hisD.
- L-Leucine <=> 4-Methyl-2-oxopentanoate. L-Leucine + 2-Oxoglutarate <=> 4-Methyl-2-oxopentanoate + L-Glutamate (R01090, EC 2.6.1.42). Catalysed by branched-chain amino acid aminotransferase: DK65_2966.

## Modules complete in this genome
- Valine/isoleucine biosynthesis, pyruvate => valine / 2-oxobutanoate => isoleucine (M00019)
- Serine biosynthesis, glycerate-3P => serine (M00020)
- Cysteine biosynthesis, serine => cysteine (M00021)
- Shikimate pathway, phosphoenolpyruvate + erythrose-4P => chorismate (M00022)
- Tryptophan biosynthesis, chorismate => tryptophan (M00023)
- Histidine biosynthesis, PRPP => histidine (M00026)
- Ornithine biosynthesis, glutamate => ornithine (M00028)
- Citrate cycle, first carbon oxidation, oxaloacetate => 2-oxoglutarate (M00010)
- Glycolysis, core module involving three-carbon compounds (M00002)
- PRPP biosynthesis, ribose-5P => PRPP (M00005)
- Pentose phosphate pathway, non-oxidative phase, fructose-6P => ribose-5P (M00007)
- Proline biosynthesis, glutamate => proline (M00015)
- Lysine biosynthesis, succinyl-DAP pathway, aspartate => lysine (M00016)
- Threonine biosynthesis, aspartate => homoserine => threonine (M00018)
- Isoleucine biosynthesis, threonine => 2-oxobutanoate => isoleucine (M00570)
- Leucine biosynthesis, 2-oxoisovalerate => 2-oxoisocaproate (M00432)
- Arginine biosynthesis, ornithine => arginine (M00844)
